# Cardiolipin Biosynthesis CL(i-12:0/i-22:0/a-15:0/i-21:0)[rac] (SMP0490254)

Organism: Homo sapiens
Category: Metabolite Pathway / Metabolic

## Description
Cardiolipin (CL) is an important component of the inner mitochondrial membrane where it constitutes about 20% of the total lipid composition. It is essential for the optimal function of numerous enzymes that are involved in mitochondrial energy metabolism (Wikipedia). Cardiolipin biosynthesis occurs mainly in the mitochondria, but there also exists an alternative synthesis route for CDP-diacylglycerol that takes place in the endoplasmic reticulum. This second route may supplement this pathway. All membrane-localized enzymes are coloured dark green in the image. First, dihydroxyacetone phosphate (or glycerone phosphate) from glycolysis is used by the cytosolic enzyme glycerol-3-phosphate dehydrogenase [NAD(+)] to synthesize sn-glycerol 3-phosphate. Second, the mitochondrial outer membrane enzyme glycerol-3-phosphate acyltransferase esterifies an acyl-group to the sn-1 position of sn-glycerol 3-phosphate to form 1-acyl-sn-glycerol 3-phosphate (lysophosphatidic acid or LPA). Third, the enzyme 1-acyl-sn-glycerol-3-phosphate acyltransferase converts LPA into phosphatidic acid (PA or 1,2-diacyl-sn-glycerol 3-phosphate) by esterifying an acyl-group to the sn-2 position of the glycerol backbone. PA is then transferred to the inner mitochondrial membrane to continue cardiolipin synthesis. Fourth, magnesium-dependent phosphatidate cytidylyltransferase catalyzes the conversion of PA into CDP-diacylglycerol. Fifth, CDP-diacylglycerol--glycerol-3-phosphate 3-phosphatidyltransferase synthesizes phosphatidylglycerophosphate (PGP). Sixth, phosphatidylglycerophosphatase and protein-tyrosine phosphatase dephosphorylates PGP to form phosphatidylglycerol (PG). Last, cardiolipin synthase catalyzes the synthesis of cardiolipin by transferring a phosphatidyl group from a second CDP-diacylglycerol to PG. It requires a divalent metal cation cofactor.

## Reactions among these elements
1. Dihydroxyacetone phosphate + NADH => Glycerol 3-phosphate + NAD; enzyme: Glycerol-3-phosphate dehydrogenase [NAD(+)], cytoplasmic (GPD1)
2. Isododecanoyl-CoA + Glycerol 3-phosphate => Coenzyme A + LysoPA(i-12:0/0:0); enzyme: Glycerol-3-phosphate acyltransferase (GPAM)
3. LysoPA(i-12:0/0:0) + Isodocosanoyl-CoA => PA(i-12:0/i-22:0) + Coenzyme A; enzyme: 1-Acyl-sn-glycerol-3-phosphate acyltransferase epsilon (AGPAT5)
4. Cytidine triphosphate + PA(i-12:0/i-22:0) => Pyrophosphate + CDP-DG(i-12:0/i-22:0); enzyme: Phosphatidate cytidylyltransferase 2 (CDS2)
5. CDP-DG(i-12:0/i-22:0) + Glycerol 3-phosphate => PGP(i-12:0/i-22:0) + Cytidine monophosphate; enzyme: CDP-diacylglycerol--glycerol-3-phosphate 3-phosphatidyltransferase, mitochondrial (PGS1)

## Proteins
Glycerol-3-phosphate dehydrogenase [NAD(+)], cytoplasmic (GPD1, P21695); 1-Acyl-sn-glycerol-3-phosphate acyltransferase epsilon (AGPAT5, Q9NUQ2); Phosphatidate cytidylyltransferase 2 (CDS2, O95674); CDP-diacylglycerol--glycerol-3-phosphate 3-phosphatidyltransferase, mitochondrial (PGS1, Q32NB8); Phosphatidylglycerophosphatase and protein-tyrosine phosphatase 1 (PTPMT1, Q8WUK0); Cardiolipin synthase (CRLS1, Q9UJA2)

## Metabolites
CDP-DG(a-15:0/i-21:0); CDP-DG(i-12:0/i-22:0); Cytidine monophosphate; Cytidine triphosphate; Dihydroxyacetone phosphate; Glycerol 3-phosphate; Isodocosanoyl-CoA; Isododecanoyl-CoA; LysoPA(i-12:0/0:0); NAD; NADH; PA(i-12:0/i-22:0); PG(16:0/16:0); PGP(i-12:0/i-22:0)

## References
PMID 16678169, PMID 21173190, PMID 22409430, PMID 16460752, PMID 18238778, PMID 24549054, PMID 7772607, PMID 14702039, PMID 17974005